# Biosynthesis of various plant secondary metabolites - Leuconostoc mesenteroides KFRI-MG
KEGG pathway lmk00999
Organism: Leuconostoc mesenteroides KFRI-MG (Prokaryotes > Bacteria > Bacilli > Leuconostoc)
Projected from a reference pathway through KEGG orthologs, so not all of it need apply to this organism.
Class: Metabolism > Biosynthesis of other secondary metabolites

Reactions:
- L-Methionine => S-Adenosyl-L-methionine. Orthophosphate + Diphosphate + S-Adenosyl-L-methionine <=> ATP + L-Methionine + H2O (R00177, EC 2.5.1.6). Catalysed by S-adenosylmethionine synthetase: LMES_1468.
- cis-beta-D-Glucosyl-2-hydroxycinnamate => cis-2-Hydroxycinnamate. cis-beta-D-Glucosyl-2-hydroxycinnamate + H2O <=> cis-2-Hydroxycinnamate + D-Glucose (R04998, EC 3.2.1.21). Catalysed by beta-glucosidase: LMES_0795.
